AGORA2 Staphylococcus aureus M1007: Reactions with no subsystem
Organism: Staphylococcus aureus M1007
15 reactions and 21 genes.

- ADP [cytosol] + 4 H+ [extracellular space] + phosphate [cytosol] => ATP [cytosol] + H2O [cytosol] + 3 H+ [cytosol]. ATP synthase (four protons for one ATP) (EC 3.6.3.14), encoded by unknown gene and U51_RS18115 and unknown genes and U51_RS18110 and U51_RS18125 and U51_RS18130 and U51_RS18120.
- 2 H+ [cytosol] + 0.5 O2 [cytosol] + Ubiquinol-8 [cytosol] => H2O [cytosol] + 2 H+ [extracellular space] + Ubiquinone-8 [cytosol]. cytochrome oxidase bd (ubiquinol-8: 2 protons) (EC 1.10.3.14), encoded by 1158707.3.1580.peg or 1158707.3.1581_19.peg.
- Hydrogen [cytosol] + 2 H+ [cytosol] + Ubiquinone-8 [cytosol] => 2 H+ [extracellular space] + Ubiquinol-8 [cytosol]. hydrogenase (ubiquinone-8: 2 protons) (EC 1.12.99.6), encoded by unknown genes and U51_RS11740 and unknown genes.
- H+ + NADH + Ubiquinone-8 => NAD+ + Ubiquinol-8 in the cytosol. NADH dehydrogenase (ubiquinone-8 ) (EC 1.6.5.3), encoded by (U51_RS10975 or U51_RS10960) or U51_RS08635.
- 2 H+ [cytosol] + Nitrate [cytosol] + Ubiquinol-8 [cytosol] => H2O [cytosol] + 2 H+ [extracellular space] + Nitrite [cytosol] + Ubiquinone-8 [cytosol]. Nitrate reductase (Ubiquinol-8) (EC 1.7.99.4), encoded by 1158707.3.234_3.peg or 1158707.3.235_4.peg or 1158707.3.236_2.peg or 1158707.3.237_1.peg.
- 5 H+ + 3 NADH + Nitrite => 2 H2O + 3 NAD+ + Ammonium in the cytosol. nitrite Reductase (NADH) (EC 1.7.1.15), encoded by 1158707.3.239_52.peg or 1158707.3.240_49.peg.
- 5 H+ + 3 NADPH + Nitrite => 2 H2O + 3 NADP+ + Ammonium in the cytosol. Nitrite reductase (NADP) (EC 1.7.1.4), encoded by 1158707.3.239_52.peg or 1158707.3.240_49.peg.
- 4 H+ [cytosol] + Menaquinol 8 [cytosol] + 0.5 O2 [cytosol] => H2O [cytosol] + 4 H+ [extracellular space] + Menaquinone 8 [cytosol]. Cytochrome oxidase, proton pump (Menaquinol) (EC 1.10.3.12), encoded by 1158707.3.1553_10.peg or 1158707.3.1554_9.peg or 1158707.3.1555_11.peg or 1158707.3.1556_12.peg.
- H+ + Menaquinone 8 + NADH => Menaquinol 8 + NAD+ in the cytosol. NADH dehydrogenase (menaquinone-8 & 0 protons) (EC 1.6.5.3), encoded by (U51_RS10975 or U51_RS10960) or U51_RS08635.
- 2 H+ [cytosol] + Menaquinol 8 [cytosol] + 0.5 O2 [cytosol] => H2O [cytosol] + 2 H+ [extracellular space] + Menaquinone 8 [cytosol]. cytochrome oxidase bd (menaquinol-8: 2 protons) (EC 1.10.3.12), encoded by 1158707.3.1580.peg or 1158707.3.1581_19.peg.
- 0.0079397 10-Formyltetrahydrofolate + 0.0079397 2-Demethylmenaquinone 8 + 0.0079397 5-Methyltetrahydrofolate + 0.0079397 acyl carrier protein + 0.0018061 Peptidoglycan polymer (n subunits) + 0.0079397 Adenosylcobalamin + 0.0018061 Anteisoheptadecanoyllipoteichoic acid (n=24), linked, unsubstituted + 0.0018061 Anteisoheptadecanoyllipoteichoic acid (n=24), linked, N-acetyl-D-glucosamine + 0.0018061 Anteisoheptadecanoyllipoteichoic acid (n=24), linked, D-alanine substituted + 0.0018061 Anteisoheptadecanoyllipoteichoic acid (n=24), linked, glucose substituted + 0.26756 L-alanine + 0.0079397 S-Adenosyl-L-methionine + 0.1934 L-arginine + 0.14833 L-asparagine + 0.14833 L-aspartate + 41.2914 ATP + 0.0079397 calcium(2+) + 0.0079397 Chloride + 0.0085871 cardiolipin (tetraoctadecanoyl, n-C18:0) + 0.0085871 cardiolipin (14-methyl-hexadecanoyl, anteiso-C17) + 0.0085871 cardiolipin (15-methyl-hexadecanoyl, iso-C17) + 0.0079397 CoA + 0.0079397 Co2+ + 0.026124 CTP + 0.0079397 Cu2+ + 0.056954 L-cysteine + 0.018008 dATP + 0.0088698 dCTP + 0.0088698 dGTP + DNA replication + 0.018008 dTTP + 0.0079397 FAD + 0.0079397 Fe2+ + 0.0079397 Fe3+ + 0.261 L-glutamine + 0.261 L-glutamate + 0.40933 Glycine + 0.0018061 glycerol teichoic acid (n=45), linked, unsubstituted + 0.0018061 glycerol teichoic acid (n=45), linked, D-ala substituted + 0.0018061 glycerol teichoic acid (n=45), linked, glucose substituted + 0.0079397 Reduced glutathione + 0.042403 GTP + 41.257 H+ + 0.081948 L-histidine + 0.0018061 Isoheptadecanoyllipoteichoic acid (n=24), linked, unsubstituted + 0.0018061 Isoheptadecanoyllipoteichoic acid (n=24), linked, N-acetyl-D-glucosamine + 0.0018061 Isoheptadecanoyllipoteichoic acid (n=24), linked, D-alanine substituted + 0.0018061 Isoheptadecanoyllipoteichoic acid (n=24), linked, glucose substituted + 0.27043 L-isoleucine + 0.0079397 potassium + 0.34746 L-leucine + 0.3237 L-lysine + 0.1135 L-methionine + 0.0079397 magnesium + 0.0079397 Mn2+ + 0.0079397 Menaquinone 8 + 0.0079397 NAD+ + 0.0079397 NADP+ + 0.0085871 phosphatidylethanolamine (dioctadecanoyl, n-C18:0) + 0.0085871 Phosphatidylethanolamine (14-methyl-hexadecanoyl, anteiso-C17) + 0.0085871 Phosphatidylethanolamine (15-methyl-hexadecanoyl, iso-C17) + 0.0085871 Phosphatidylglycerol (dioctadecanoyl, n-C18:0) + 0.0085871 Phosphatidylglycerol (14-methyl-hexadecanoyl, anteiso-C17) + 0.0085871 Phosphatidylglycerol (15-methyl-hexadecanoyl, iso-C17) + 0.17619 L-phenylalanine + 0.0079397 Protoheme + 0.16103 L-proline + Protein biosynthesis + 0.0079397 Putrescine + 0.0079397 Pyridoxal 5-phosphate + 0.0079397 Ubiquinone-8 + 0.0079397 Riboflavin + RNA transcription + 0.21675 L-serine + 0.0079397 Siroheme + 0.0079397 sulfate + 0.0079397 Spermidine + 0.0018061 Stearoyllipoteichoic acid (n=24), linked, unsubstituted + 0.0018061 Stearoyllipoteichoic acid (n=24), linked, N-acetyl-D-glucosamine + 0.0018061 Stearoyllipoteichoic acid (n=24), linked, D-alanine substituted + 0.0018061 Stearoyllipoteichoic acid (n=24), linked, glucose substituted + 0.0018061 minor teichoic acid (acetylgalactosamine glucose phosphate, n=30) + 0.001806 teichuronic acid (GlcA + GalNac, 45 repeating unit) + 0.0079397 5,6,7,8-Tetrahydrofolate + 0.0079397 Thiamine diphosphate + 0.18684 L-threonine + 0.054496 L-tryptophan + 0.11104 L-tyrosine + 0.0018061 Undecaprenyl diphosphate + 0.001806 UDP-D-glucuronate + 0.028225 UTP + 0.30772 L-valine + 0.0079397 Zinc => 0.0072242 Peptidoglycan polymer (n-1 subunits) + 41.257 ADP + 0.0079397 apoprotein + Produced biomass + 0.0079397 Cobinamide + 0.0079397 5,6-Dimethylbenzimidazole + 45.354 H2O + 41.2491 phosphate + 0.1849 Diphosphate in the cytosol. bio1, no gene assigned.
- 2 H+ [cytosol] + Menaquinol 8 [cytosol] + Nitrate [cytosol] => H2O [cytosol] + 2 H+ [extracellular space] + Menaquinone 8 [cytosol] + Nitrite [cytosol]. Nitrate reductase (Menaquinol-8) (EC 1.7.99.4), encoded by 1158707.3.234_3.peg or 1158707.3.235_4.peg or 1158707.3.236_2.peg or 1158707.3.237_1.peg.
- H+ + Menaquinol 8 + Trimethylamine N-oxide => H2O + Menaquinone 8 + trimethylamine in the cytosol. Trimethylamine N-oxide reductase (menaquinol 8) (EC 1.6.6.9), no gene assigned.
- 2-Demethylmenaquinone 8 + H+ + NADH => 2-Demethylmenaquinol 8 + NAD+ in the cytosol. NADH dehydrogenase (demethylmenaquinone-8 & 0 protons) (EC 1.6.5.3), encoded by (U51_RS10960 or U51_RS10975) or U51_RS08635.
- 2-Demethylmenaquinol 8 + H+ + Trimethylamine N-oxide => 2-Demethylmenaquinone 8 + H2O + trimethylamine in the cytosol. Trimethylamine N-oxide reductase (demethylmenaquinol 8) (EC 1.6.6.9), no gene assigned.